Valine, leucine and isoleucine degradation - Shewanella sp. WE21
KEGG pathway shew00280
Organism: Shewanella sp. WE21 (Prokaryotes > Bacteria > other Gammaproteobacteria > Shewanella)
Genes are placed on KEGG's reference pathway by orthology. The organism may not use every step.
Class: Metabolism > Amino acid metabolism

Leucine degradation, leucine => acetoacetate + acetyl-CoA (module M00036, complete in this genome):
Step 1: L-Leucine <=> 4-Methyl-2-oxopentanoate. L-Leucine + 2-Oxoglutarate <=> 4-Methyl-2-oxopentanoate + L-Glutamate (R01090, EC 2.6.1.42). Catalysed by branched-chain amino acid aminotransferase: CKQ84_09800.
Step 2: 4-Methyl-2-oxopentanoate + Enzyme N6-(lipoyl)lysine => [Dihydrolipoyllysine-residue (2-methylpropanoyl)transferase] S-(3-methylbutanoyl)dihydrolipoyllysine. 4-Methyl-2-oxopentanoate + Thiamin diphosphate <=> 3-Methyl-1-hydroxybutyl-ThPP + CO2 (R07601, EC 1.2.4.4). Catalysed by 2-oxoisovalerate dehydrogenase E1 component subunit alpha: CKQ84_19635; 2-oxoisovalerate dehydrogenase E1 component subunit beta: CKQ84_19640. Then: 3-Methyl-1-hydroxybutyl-ThPP + Enzyme N6-(lipoyl)lysine <=> [Dihydrolipoyllysine-residue (2-methylpropanoyl)transferase] S-(3-methylbutanoyl)dihydrolipoyllysine + Thiamin diphosphate (R07602, EC 1.2.4.4). Catalysed by 2-oxoisovalerate dehydrogenase E1 component subunit alpha: CKQ84_19635; 2-oxoisovalerate dehydrogenase E1 component subunit beta: CKQ84_19640.
Step 3: [Dihydrolipoyllysine-residue (2-methylpropanoyl)transferase] S-(3-methylbutanoyl)dihydrolipoyllysine => 3-Methylbutanoyl-CoA + Enzyme N6-(dihydrolipoyl)lysine. 3-Methylbutanoyl-CoA + Enzyme N6-(dihydrolipoyl)lysine <=> CoA + [Dihydrolipoyllysine-residue (2-methylpropanoyl)transferase] S-(3-methylbutanoyl)dihydrolipoyllysine (R04097, EC 2.3.1.168). Catalysed by 2-oxoisovalerate dehydrogenase E2 component (dihydrolipoyl transacylase): CKQ84_19645.
Step 4: Enzyme N6-(dihydrolipoyl)lysine => Enzyme N6-(lipoyl)lysine. Enzyme N6-(dihydrolipoyl)lysine + NAD+ <=> Enzyme N6-(lipoyl)lysine + NADH + H+ (R07618, EC 1.8.1.4). Catalysed by dihydrolipoyl dehydrogenase: lpdA (CKQ84_05350).
Step 5: From the product of step 3: 3-Methylbutanoyl-CoA => 3-Methylcrotonyl-CoA. 3-Methylbutanoyl-CoA + FAD <=> 3-Methylcrotonyl-CoA + FADH2 (R04095, EC 1.3.8.4). Catalysed by isovaleryl-CoA dehydrogenase: CKQ84_16115.
Step 6: 3-Methylcrotonyl-CoA => 3-Methylglutaconyl-CoA. ATP + 3-Methylcrotonyl-CoA + HCO3- <=> ADP + Orthophosphate + 3-Methylglutaconyl-CoA (R04138, EC 6.4.1.4). Catalysed by 3-methylcrotonyl-CoA carboxylase alpha subunit: CKQ84_16100; 3-methylcrotonyl-CoA carboxylase beta subunit: CKQ84_16110.
Step 7: 3-Methylglutaconyl-CoA <=> (S)-3-Hydroxy-3-methylglutaryl-CoA. (S)-3-Hydroxy-3-methylglutaryl-CoA <=> 3-Methylglutaconyl-CoA + H2O (R02085, EC 4.2.1.18). Catalysed by methylglutaconyl-CoA hydratase: CKQ84_16105.
Step 8: (S)-3-Hydroxy-3-methylglutaryl-CoA => Acetoacetate. (S)-3-Hydroxy-3-methylglutaryl-CoA <=> Acetyl-CoA + Acetoacetate (R01360, EC 4.1.3.4). Catalysed by hydroxymethylglutaryl-CoA lyase: CKQ84_16095.

Further reactions:
- L-Leucine <=> 4-Methyl-2-oxopentanoate. L-Leucine + H2O + NAD+ <=> 4-Methyl-2-oxopentanoate + Ammonia + NADH + H+ (R01088, EC 1.4.1.9). Catalysed by leucine dehydrogenase: CKQ84_21275.
- 3-Methyl-2-oxobutanoic acid + Thiamin diphosphate => 2-Methyl-1-hydroxypropyl-ThPP. 3-Methyl-2-oxobutanoic acid + Thiamin diphosphate <=> 2-Methyl-1-hydroxypropyl-ThPP + CO2 (R07599, EC 1.2.4.4). Catalysed by 2-oxoisovalerate dehydrogenase E1 component subunit alpha: CKQ84_19635; 2-oxoisovalerate dehydrogenase E1 component subunit beta: CKQ84_19640.
- 2-Methyl-1-hydroxypropyl-ThPP + Enzyme N6-(lipoyl)lysine <=> [Dihydrolipoyllysine-residue (2-methylpropanoyl)transferase] S-(2-methylpropanoyl)dihydrolipoyllysine + Thiamin diphosphate (R07600, EC 1.2.4.4). Catalysed by 2-oxoisovalerate dehydrogenase E1 component subunit alpha: CKQ84_19635; 2-oxoisovalerate dehydrogenase E1 component subunit beta: CKQ84_19640.
- (S)-3-Methyl-2-oxopentanoic acid + Thiamin diphosphate => 2-Methyl-1-hydroxybutyl-ThPP. (S)-3-Methyl-2-oxopentanoic acid + Thiamin diphosphate <=> 2-Methyl-1-hydroxybutyl-ThPP + CO2 (R07603, EC 1.2.4.4). Catalysed by 2-oxoisovalerate dehydrogenase E1 component subunit alpha: CKQ84_19635; 2-oxoisovalerate dehydrogenase E1 component subunit beta: CKQ84_19640.
- Enzyme N6-(lipoyl)lysine + 2-Methyl-1-hydroxybutyl-ThPP => [Dihydrolipoyllysine-residue (2-methylpropanoyl)transferase] S-(2-methylbutanoyl)dihydrolipoyllysine + Thiamin diphosphate. 2-Methyl-1-hydroxybutyl-ThPP + Enzyme N6-(lipoyl)lysine <=> [Dihydrolipoyllysine-residue (2-methylpropanoyl)transferase] S-(2-methylbutanoyl)dihydrolipoyllysine + Thiamin diphosphate (R07604, EC 1.2.4.4). Catalysed by 2-oxoisovalerate dehydrogenase E1 component subunit alpha: CKQ84_19635; 2-oxoisovalerate dehydrogenase E1 component subunit beta: CKQ84_19640.
- [Dihydrolipoyllysine-residue (2-methylpropanoyl)transferase] S-(2-methylbutanoyl)dihydrolipoyllysine => (S)-2-Methylbutanoyl-CoA + Enzyme N6-(dihydrolipoyl)lysine. (S)-2-Methylbutanoyl-CoA + Enzyme N6-(dihydrolipoyl)lysine <=> CoA + [Dihydrolipoyllysine-residue (2-methylpropanoyl)transferase] S-(2-methylbutanoyl)dihydrolipoyllysine (R03174, EC 2.3.1.168). Catalysed by 2-oxoisovalerate dehydrogenase E2 component (dihydrolipoyl transacylase): CKQ84_19645.
- 2-Methylbut-2-enoyl-CoA => (2S,3S)-3-Hydroxy-2-methylbutanoyl-CoA. (2S,3S)-3-Hydroxy-2-methylbutanoyl-CoA <=> 2-Methylbut-2-enoyl-CoA + H2O (R04204, EC 4.2.1.17). Catalysed by 3-hydroxyacyl-CoA dehydrogenase / enoyl-CoA hydratase / 3-hydroxybutyryl-CoA epimerase: fadJ (CKQ84_16500); 3-hydroxyacyl-CoA dehydrogenase / enoyl-CoA hydratase / 3-hydroxybutyryl-CoA epimerase / enoyl-CoA isomerase: fadB (CKQ84_07825).
- (2S,3S)-3-Hydroxy-2-methylbutanoyl-CoA <=> 2-Methylacetoacetyl-CoA. (2S,3S)-3-Hydroxy-2-methylbutanoyl-CoA + NAD+ <=> 2-Methylacetoacetyl-CoA + NADH + H+ (R04203, EC 1.1.1.35). Catalysed by 3-hydroxyacyl-CoA dehydrogenase / enoyl-CoA hydratase / 3-hydroxybutyryl-CoA epimerase: fadJ; 3-hydroxyacyl-CoA dehydrogenase / enoyl-CoA hydratase / 3-hydroxybutyryl-CoA epimerase / enoyl-CoA isomerase: fadB.
- 2-Methylacetoacetyl-CoA => Propanoyl-CoA + Acetyl-CoA. Propanoyl-CoA + Acetyl-CoA <=> CoA + 2-Methylacetoacetyl-CoA (R00927, EC 2.3.1.16). Catalysed by acetyl-CoA acyltransferase: CKQ84_07820, fadI (CKQ84_16495).
- Acetyl-CoA <=> Acetoacetyl-CoA. 2 Acetyl-CoA <=> CoA + Acetoacetyl-CoA (R00238, EC 2.3.1.16, 2.3.1.9). Catalysed by acetyl-CoA C-acetyltransferase: CKQ84_00285; acetyl-CoA acyltransferase: CKQ84_07820, fadI.
- [Dihydrolipoyllysine-residue (2-methylpropanoyl)transferase] S-(2-methylpropanoyl)dihydrolipoyllysine => 2-Methylpropanoyl-CoA + Enzyme N6-(dihydrolipoyl)lysine. 2-Methylpropanoyl-CoA + Enzyme N6-(dihydrolipoyl)lysine <=> CoA + [Dihydrolipoyllysine-residue (2-methylpropanoyl)transferase] S-(2-methylpropanoyl)dihydrolipoyllysine (R02662, EC 2.3.1.168). Catalysed by 2-oxoisovalerate dehydrogenase E2 component (dihydrolipoyl transacylase): CKQ84_19645.
- 2-Methylprop-2-enoyl-CoA => (S)-3-Hydroxyisobutyryl-CoA. 2-Methylprop-2-enoyl-CoA + H2O <=> (S)-3-Hydroxyisobutyryl-CoA (R04224, EC 4.2.1.17). Catalysed by 3-hydroxyacyl-CoA dehydrogenase / enoyl-CoA hydratase / 3-hydroxybutyryl-CoA epimerase: fadJ; 3-hydroxyacyl-CoA dehydrogenase / enoyl-CoA hydratase / 3-hydroxybutyryl-CoA epimerase / enoyl-CoA isomerase: fadB.
- (S)-3-Hydroxyisobutyrate <=> (S)-Methylmalonate semialdehyde. (S)-3-Hydroxyisobutyrate + NAD+ <=> (S)-Methylmalonate semialdehyde + NADH + H+ (R05066, EC 1.1.1.31). Catalysed by 3-hydroxyisobutyrate dehydrogenase: mmsB (CKQ84_00260).
- 3-Methylcrotonyl-CoA <=> 3-Hydroxyisovaleryl-CoA. 3-Hydroxyisovaleryl-CoA <=> 3-Methylcrotonyl-CoA + H2O (R04137, EC 4.2.1.17). Catalysed by 3-hydroxyacyl-CoA dehydrogenase / enoyl-CoA hydratase / 3-hydroxybutyryl-CoA epimerase: fadJ; 3-hydroxyacyl-CoA dehydrogenase / enoyl-CoA hydratase / 3-hydroxybutyryl-CoA epimerase / enoyl-CoA isomerase: fadB.
- Acetoacetate <=> Acetoacetyl-CoA. Succinyl-CoA + Acetoacetate <=> Succinate + Acetoacetyl-CoA (R00410, EC 2.8.3.5). Catalysed by 3-oxoacid CoA-transferase subunit A: CKQ84_16090; 3-oxoacid CoA-transferase subunit B: CKQ84_16085.
- L-Valine <=> 3-Methyl-2-oxobutanoic acid. L-Valine + 2-Oxoglutarate <=> 3-Methyl-2-oxobutanoic acid + L-Glutamate (R01214, EC 2.6.1.42). Catalysed by branched-chain amino acid aminotransferase: CKQ84_09800.
- L-Valine <=> 3-Methyl-2-oxobutanoic acid. L-Valine + H2O + NAD+ <=> 3-Methyl-2-oxobutanoic acid + Ammonia + NADH + H+ (R01434, EC 1.4.1.9). Catalysed by leucine dehydrogenase: CKQ84_21275.
- 2-Methyl-3-oxopropanoate => Propanoyl-CoA. 2-Methyl-3-oxopropanoate + CoA + NAD+ <=> Propanoyl-CoA + CO2 + NADH + H+ (R00922, EC 1.2.1.27). Catalysed by malonate-semialdehyde dehydrogenase (acetylating) / methylmalonate-semialdehyde dehydrogenase: mmsA (CKQ84_00280), mmsA (CKQ84_02015).
- L-Isoleucine <=> (S)-3-Methyl-2-oxopentanoic acid. L-Isoleucine + 2-Oxoglutarate <=> (S)-3-Methyl-2-oxopentanoic acid + L-Glutamate (R02199, EC 2.6.1.42). Catalysed by branched-chain amino acid aminotransferase: CKQ84_09800.
- L-3-Aminoisobutanoate <=> (S)-Methylmalonate semialdehyde. L-Alanine + (S)-Methylmalonate semialdehyde <=> Pyruvate + L-3-Aminoisobutanoate (R04187, EC 2.6.1.18). Catalysed by beta-alanine--pyruvate transaminase: CKQ84_02010.
- L-3-Aminoisobutanoate <=> (S)-Methylmalonate semialdehyde. L-3-Aminoisobutanoate + 2-Oxoglutarate <=> (S)-Methylmalonate semialdehyde + L-Glutamate (R04188, EC 2.6.1.22). Catalysed by 4-aminobutyrate aminotransferase / (S)-3-amino-2-methylpropionate transaminase / 5-aminovalerate transaminase: CKQ84_01925.

Modules complete in this genome:
- Leucine degradation, leucine => acetoacetate + acetyl-CoA (M00036)
